Valine, leucine, and isoleucine metabolism in Homo sapiens
Subsystem of model_modified (SysBioChalmers/EnzymeConstrained_humanModels), a genome-scale metabolic model of Homo sapiens. It holds 43 reactions and 47 genes.

- AKG + valine => 3-methyl-2-oxobutyrate + glutamate in the cytosol. HMR_3747 (EC 2.6.1.42), encoded by BCAT1.
- 3-methyl-2-oxobutyrate + H+ + NADH <=> NAD+ + 2-Hydroxy-Isovalerate in the cytosol. Formation of 2-Hydroxy-Isovalerate (EC 1.1.1.27), encoded by LDHB or LDHA or UEVLD or LDHC or LDHAL6A or LDHAL6B. PMID 1429566.
- AKG + isoleucine => 2-oxo-3-methylvalerate + glutamate in the cytosol. HMR_3777 (EC 2.6.1.42), encoded by BCAT1.
- 2-oxo-3-methylvalerate + H+ + NADH <=> NAD+ + 2-Hydroxy-3-Methyl-Valerate in the cytosol. Formation of 2-Hydroxy-3-Methyl-Valerate (EC 1.1.1.27), encoded by LDHB or LDHA or UEVLD or LDHC or LDHAL6A or LDHAL6B. PMID 1429566.
- 2-methyl-3-oxopropanoate + H2O + NAD+ => 2 H+ + methylmalonate + NADH in the cytosol. HMR_4797 (EC 1.2.1.3), encoded by ALDH3A2 or ALDH2 or ALDH1B1 or ALDH9A1 or ALDH7A1. PMID 10947204, 10989432, 1527093, 16683190, 8120000, 8155713, 8634152, 9787093.
- AKG + leucine => 4-methyl-2-oxopentanoate + glutamate in the cytosol. HMR_6923 (EC 2.6.1.42, 2.6.1.6), encoded by BCAT1.
- 4-methyl-2-oxopentanoate + O2 => beta-hydroxy-beta-methylbutyrate + CO2 in the cytosol. HMR_6924 (EC 1.13.11.-), encoded by ALOXE3 or ALOX12B or IDO2. PMID 11027593.
- 3-methylcrotonyl-CoA + ubiquinol <=> isovaleryl-CoA + ubiquinone in the mitochondria. HMR_3769 (EC 1.3.8.4), encoded by IVD. PMID 3597357, 9214289.
- 3-methylcrotonyl-CoA + ATP + HCO3- => 3-methylglutaconyl-CoA + ADP + H+ + Pi in the mitochondria. HMR_3773 (EC 6.4.1.4), encoded by MCCC1 or MCCC2. PMID 11401427.
- 3-methylglutaconyl-CoA + H2O <=> HMG-CoA in the mitochondria. HMR_3775 (EC 4.2.1.18), encoded by AUH. PMID 3071703.
- 2-methyl-3-oxopropanoate + H2O + O2 => H+ + H2O2 + methylmalonate in the cytosol. HMR_3790 (EC 1.2.3.1), encoded by AOX1. PMID 11569919, 16143537.
- 2-methylacetoacetyl-CoA + CoA => acetyl-CoA + propanoyl-CoA in the mitochondria. HMR_3206 (EC 2.3.1.16), encoded by HADHA or HADHB or ACAA2. PMID 10064897, 1121274, 15043762, 2575092, 6378901, 7958339.
- ATP + HCO3- + propanoyl-CoA => ADP + H+ + methylmalonyl-CoA + Pi in the mitochondria. HMR_3208 (EC 6.4.1.3), encoded by PCCB or PCCA. PMID 2740237, 6765947.
- methylmalonyl-CoA => (R)-methylmalonyl-CoA in the mitochondria. HMR_3213 (EC 5.1.99.1), encoded by MCEE. PMID 11481338, 2862845, 3071715, 13934211.
- (R)-methylmalonyl-CoA => succinyl-CoA in the mitochondria. HMR_3215 (EC 5.4.99.2), encoded by MMUT. PMID 2453061, 6124211, 9285782.
- H+ + methylmalonyl-CoA => CO2 + propanoyl-CoA in the mitochondria. HMR_8787 (EC 4.1.1.9), encoded by MLYCD.
- propanoyl-CoA + ubiquinone => acrylyl-CoA + ubiquinol in the mitochondria. HMR_3211 (EC 1.3.8.7), encoded by ACADM. PMID 10502673, 3597357, 4062874.
- AMP + H+ + propanoyl-CoA <=> CoA + propinol adenylate in the mitochondria. HMR_3796 (EC 6.2.1.1, 6.2.1.17), encoded by ACSS3 or ACSS2 or ACSS1. PMID 10843999, 1924964, 2009071, 2884217, 7341659.
- AKG + valine => 3-methyl-2-oxobutyrate + glutamate in the mitochondria. HMR_3744 (EC 2.6.1.42), encoded by BCAT2. PMID 12234469, 12504794, 8938168, 9681479, 974100.
- 3-methyl-2-oxobutyrate + CoA + NAD+ => CO2 + isobutyryl-CoA + NADH in the mitochondria. HMR_3748 (EC 1.2.1.25), encoded by BCKDHB or TMEM91 or BCKDHA.
- CoA + S-(2-methylpropanoyl)-dihydrolipoamide <=> dihydrolipoamide + isobutyryl-CoA in the mitochondria. HMR_6417 (EC 2.3.1.168), encoded by DBT. PMID 9665099, 2699399.
- isobutyryl-CoA + ubiquinone => methacrylyl-CoA + ubiquinol in the mitochondria. HMR_3751 (EC 1.3.8.1, 1.3.99.12), encoded by ACADS or ACADSB. PMID 12855692, 6401712, 6874697, 3597357.
- H2O + methacrylyl-CoA => 3-hydroxyisobutyryl-CoA in the mitochondria. HMR_3753 (EC 4.2.1.17), encoded by HADHA or EHHADH or ECHS1. PMID 10671535, 12467702.
- 3-hydroxyisobutyryl-CoA + H2O => 3-hydroxyisobutyrate + CoA + H+ in the mitochondria. HMR_3755 (EC 3.1.2.4), encoded by HIBCH. PMID 11580916, 8188708.
- 3-hydroxyisobutyrate + NAD+ => 2-methyl-3-oxopropanoate + H+ + NADH in the mitochondria. HMR_3757 (EC 1.1.1.31, 1.1.1.35), encoded by HSD17B10 or HIBADH or HADH. PMID 10329704, 10989433, 16466957, 16794601, 6773478, 8313870, 8687463.
- 2-methyl-3-oxopropanoate + CoA + NAD+ => (R)-methylmalonyl-CoA + H+ + NADH in the mitochondria. HMR_3761 (EC 1.2.1.18), encoded by ALDH6A1. PMID 10989432, 2768248.
- 2-methyl-3-oxopropanoate + CoA + NAD+ => CO2 + NADH + propanoyl-CoA in the mitochondria. HMR_3795 (EC 1.2.1.27), encoded by ALDH6A1. PMID 10989432, 1527093, 2768248, 8120000.
- 2-methyl-3-oxopropanoate + glutamate <=> AKG + L-3-amino-isobutanoate in the mitochondria. HMR_8088 (EC 2.6.1.22), encoded by ABAT.
- AKG + isoleucine => 2-oxo-3-methylvalerate + glutamate in the mitochondria. HMR_3778 (EC 2.6.1.42), encoded by BCAT2. PMID 12234469, 12504794, 8938168, 9681479, 974100.
- 2-oxo-3-methylvalerate + H+ + lipoamide => CO2 + S-(2-methylbutanoyl)-dihydrolipoamide in the mitochondria. HMR_6419 (EC 1.2.4.4), encoded by BCKDHB or TMEM91 or BCKDHA. PMID 11839747, 12387880, 15576032.
- CoA + S-(2-methylbutanoyl)-dihydrolipoamide => 2-methylbutyryl-CoA + dihydrolipoamide in the mitochondria. HMR_6420 (EC 2.3.1.168), encoded by DBT. PMID 1943690.
- 2-methylbutyryl-CoA + ubiquinone <=> tiglyl-CoA + ubiquinol in the mitochondria. HMR_3783 (EC 1.3.8.1, 1.3.99.12), encoded by ACADS or ACADSB. PMID 6401712.
- H2O + tiglyl-CoA => (S)-3-hydroxy-2-methylbutyryl-CoA in the mitochondria. HMR_3785 (EC 4.2.1.17), encoded by HADHA or EHHADH or ECHS1. PMID 10671535, 12467702.
- (S)-3-hydroxy-2-methylbutyryl-CoA + NAD+ <=> 2-methylacetoacetyl-CoA + H+ + NADH in the mitochondria. HMR_3823 (EC 1.1.1.178, 1.1.1.35), encoded by HSD17B10 or HADH. PMID 10329704, 7639524, 8687463.
- 2-oxo-3-methylvalerate + CoA + NAD+ => 2-methylbutyryl-CoA + CO2 + NADH in the mitochondria. HMR_3780 (EC 1.2.1.25), encoded by BCKDHB or TMEM91 or BCKDHA.
- 2-methyl-3-oxopropanoate + glutamate <=> AKG + D-3-amino-isobutanoate in the mitochondria. HMR_3792 (EC 2.6.1.22, 2.6.1.40), encoded by ABAT. PMID 5773299.
- AKG + leucine => 4-methyl-2-oxopentanoate + glutamate in the mitochondria. HMR_3765 (EC 2.6.1.42, 2.6.1.6), encoded by BCAT2. PMID 12234469, 12504794, 8938168, 9681479, 974100.
- 4-methyl-2-oxopentanoate + H+ + lipoamide => CO2 + S-(3-methylbutanoyl)-dihydrolipoamide in the mitochondria. HMR_6421 (EC 1.2.4.4), encoded by BCKDHB or TMEM91 or BCKDHA. PMID 11839747, 12387880, 15576032.
- CoA + S-(3-methylbutanoyl)-dihydrolipoamide => dihydrolipoamide + isovaleryl-CoA in the mitochondria. HMR_6422 (EC 2.3.1.168), encoded by DBT. PMID 1943690.
- 4-methyl-2-oxopentanoate + CoA + NAD+ => CO2 + isovaleryl-CoA + NADH in the mitochondria. HMR_3767 (EC 1.2.1.25), encoded by BCKDHB or TMEM91 or BCKDHA.
- 2-methyl-3-oxopropanoate + H2O + NAD+ => 2 H+ + methylmalonate + NADH in the mitochondria. HMR_3759 (EC 1.2.1.3, 1.2.3.1), encoded by ALDH3A2 or ALDH2 or ALDH1B1 or AOX1 or ALDH9A1 or ALDH7A1. PMID 10947204, 10989432, 1527093, 16683190, 8120000, 8155713, 8634152, 9787093.
- CoA + H+ + methylmalonate => (R)-methylmalonyl-CoA + H2O in the mitochondria. HMR_3763 (EC 3.1.2.17, 1.2.1.18), encoded by ALDH6A1. PMID 3071714, 6885824.
- 3-methyl-2-oxobutyrate + H+ + lipoamide => CO2 + S-(2-methylpropanoyl)-dihydrolipoamide in the mitochondria. HMR_6416 (EC 1.2.4.4), encoded by BCKDHB or TMEM91 or BCKDHA. PMID 11839747, 12387880, 15576032.